Glycerophospholipid metabolism in Schizosaccharomyces pombe (strain 972 / ATCC 24843)
Subsystem of Path2Models BMID000000140858, a genome-scale metabolic model of Schizosaccharomyces pombe (strain 972 / ATCC 24843). It holds 41 reactions and 35 genes.
The model assigns no subsystems; reactions are grouped by the KEGG pathway of their KEGG reaction, so a group may be only a fragment of its pathway. Arrows are two-way because the pipeline did not curate directions.

1. CDP-diacylglycerol:L-serine 3-phosphatidyltransferase (MNXR58187_i), EC 2.7.8.8
   H(+) + CMP + 3-sn-phosphatidyl-L-serine <=> a CDP-diacylglycerol + L-serine  (intracellular)
   Genes: pps1 [SPCC1442_12]

2. CDP-diacylglycerol:myo-inositol 3-phosphatidyltransferase (MNXR8432_i), EC 2.7.8.11
   H(+) + CMP + a 1-phosphatidyl-1D-myo-inositol <=> myo-inositol + a CDP-diacylglycerol  (intracellular)
   Genes: pis1 [SPAC1D4_08]

3. CTP:phosphatidate cytidyltransferase (MNXR5890_i), EC 2.7.7.41
   H(+) + diphosphate(3-) + a CDP-diacylglycerol <=> H(+) + a 1,2-diacylglycerol-3-phosphate + CTP(3-)  (intracellular)
   Genes: bbl1 [SPBC13A2_03]

4. 1,2-diacyl-sn-glycerol 3-phosphate phosphohydrolase (MNXR4097_i), EC 3.1.3.4, 3.1.3.81
   1,2-diacyl-sn-glycerol + phosphate <=> a 1,2-diacylglycerol-3-phosphate + H2O  (intracellular)
   Genes: ned1 [SPAC1952_13] or ptp4 [SPBC3D6_05]

5. acyl-CoA:1-acyl-sn-glycerol-3-phosphate 2-O-acyltransferase (MNXR7806_i), EC 2.3.1.51
   a 1,2-diacylglycerol-3-phosphate + CoA <=> 1-acyl-sn-glycerol 3-phosphate + acyl-CoA  (intracellular)
   Genes: slc1 [SPAC1851_02] or ptl3 [SPAC1A6_05c] or ale1 [SPBC16A3_10]

6. acyl-CoA:sn-glycerol-3-phosphate 1-O-acyltransferase (MNXR6027_i), EC 2.3.1.15
   CoA + 1-acyl-sn-glycerol 3-phosphate <=> acyl-CoA + sn-glycerol 3-phosphate(2-)  (intracellular)
   Genes: sct1 [SPBC1718_04]

7. Acyl-CoA:glycerone-phosphate O-acyltransferase (MNXR7799_i), EC 2.3.1.42
   CoA + 1-acylglycerone 3-phosphate <=> acyl-CoA + glycerone phosphate  (intracellular)
   Genes: sct1 [SPBC1718_04]

8. Acyl-CoA:1-acyl-sn-glycero-3-phosphocholine O-acyltransferase (MNXR56278_i), EC 2.3.1.23, 2.3.1.51
   a 1,2-diacyl-sn-glycero-3-phosphocholine + CoA <=> acyl-CoA + 1-acylglycerophosphocholine  (intracellular)
   Genes: ale1 [SPBC16A3_10]

9. Phosphatidylcholine 2-acylhydrolase (MNXR59236_i), EC 3.1.1.4
   H(+) + fatty acid anion + 1-acylglycerophosphocholine <=> H(+) + a 1,2-diacyl-sn-glycero-3-phosphocholine + H2O  (intracellular)
   Genes: ptl3 [SPAC1A6_05c]

10. Phosphatidylcholine phosphatidohydrolase (MNXR25497_i), EC 3.1.4.4
   H(+) + a 1,2-diacylglycerol-3-phosphate + choline <=> a 1,2-diacyl-sn-glycero-3-phosphocholine + H2O  (intracellular)
   Genes: pld1 [SPAC2F7_16c]

11. S-Adenosyl-L-methionine:phosphatidyl-N-dimethylethanolamine N-methyltransferase (MNXR35594_i), EC 2.1.1.16, 2.1.1.71
   H(+) + a 1,2-diacyl-sn-glycero-3-phosphocholine + S-adenosyl-L-homocysteine <=> S-adenosyl-L-methionine + phosphatidyl-N,N-dimethylethanolamine  (intracellular)
   Genes: cho1 [SPBC337_16]

12. S-Adenosyl-L-methionine:phosphatidyl-N-methylethanolamine N-methyltransferase (MNXR48573_i), EC 2.1.1.16, 2.1.1.71
   H(+) + S-adenosyl-L-homocysteine + phosphatidyl-N,N-dimethylethanolamine <=> S-adenosyl-L-methionine + phosphatidyl-N-methylethanolamine  (intracellular)
   Genes: cho1 [SPBC337_16]

13. S-Adenosyl-L-methionine:phosphatidylethanolamine N-methyltransferase (MNXR56801_i), EC 2.1.1.17
   H(+) + S-adenosyl-L-homocysteine + phosphatidyl-N-methylethanolamine <=> S-adenosyl-L-methionine + sn-glycero-3-phosphoethanolamine zwitterion  (intracellular)
   Genes: cho2 [SPBC26H8_03]

14. Phosphatidylethanolamine phosphatidohydrolase (MNXR56087_i), EC 3.1.4.4
   H2O + sn-glycero-3-phosphoethanolamine zwitterion <=> a 1,2-diacylglycerol-3-phosphate + ethanolamine  (intracellular)
   Genes: pld1 [SPAC2F7_16c]

15. CTP:1,2-diacyl-sn-glycerol 3-phosphotransferase (MNXR61271_i), EC 2.7.1.174
   H(+) + a 1,2-diacylglycerol-3-phosphate + CDP <=> 1,2-diacyl-sn-glycerol + CTP(3-)  (intracellular)
   Genes: ptp4 [SPBC3D6_05] or ned1 [SPAC1952_13]

16. CDPethanolamine:1,2-diacylglycerol ethanolaminephosphotransferase (MNXR57117_i), EC 2.7.8.1
   H(+) + CMP + sn-glycero-3-phosphoethanolamine zwitterion <=> CDP-ethanolamine(1-) + 1,2-diacyl-sn-glycerol  (intracellular)
   Genes: ept1 [SPAC22A12_10]

17. ATP:1,2-diacylglycerol 3-phosphotransferase (MNXR1417_i), EC 2.7.1.107
   H(+) + a 1,2-diacylglycerol-3-phosphate + ADP <=> ATP + 1,2-diacyl-sn-glycerol  (intracellular)
   Genes: ned1 [SPAC1952_13] or ptp4 [SPBC3D6_05]

18. CTP:ethanolamine-phosphate cytidylyltransferase (MNXR4163_i), EC 2.7.7.14
   H(+) + diphosphate(3-) + CDP-ethanolamine(1-) <=> H(+) + phosphoethanolamine + CTP(3-)  (intracellular)
   Genes: ect1 [SPAC15E1_05c]

19. CTP:choline-phosphate cytidylyltransferase (MNXR1143_i), EC 2.7.7.15
   H(+) + choline phosphate + CTP(3-) <=> H(+) + diphosphate(3-) + CDP-choline(1-)  (intracellular)
   Genes: pcy1 [SPCC1827_02c]

20. sn-Glycero-3-phosphoethanolamine glycerophosphohydrolase (MNXR2803_i), EC 3.1.4.2, 3.1.4.46
   H2O + sn-glycero-3-phosphoethanolamine zwitterion <=> H(+) + ethanolamine + sn-glycerol 3-phosphate(2-)  (intracellular)
   Genes: pgc1 [SPAC4D7_02c]

21. L-1-phosphatidylethanolamine:L-serine phosphatidyltransferase (MNXR57369_i), EC 2.7.8.29
   ethanolamine + 3-sn-phosphatidyl-L-serine <=> sn-glycero-3-phosphoethanolamine zwitterion + L-serine  (intracellular)
   Genes: psd2 [SPAC25B8_03] or psd3 [SPAC31G5_15] or psd1 [SPBC16E9_18]

22. Phosphatidylethanolamine 2-acylhydrolase (MNXR56216_i), EC 3.1.1.4
   H2O + sn-glycero-3-phosphoethanolamine zwitterion <=> H(+) + fatty acid anion + 1-acyl-sn-glycero-3-phosphoethanolamine  (intracellular)
   Genes: ptl3 [SPAC1A6_05c]

23. 1-Acyl-sn-glycero-3-phosphoethanolamine aldehydohydrolase (MNXR56242_i), EC 3.1.1.5
   H2O + 1-acyl-sn-glycero-3-phosphoethanolamine <=> H(+) + sn-glycero-3-phosphoethanolamine zwitterion + fatty acid anion  (intracellular)
   Genes: plb2 [SPAC1786_02] or plb3 [SPAC1A6_03c] or plb1 [SPAC1A6_04c] or plb4 [SPAC977_09c] or SPOM_SPBC1348.10C [SPBC1348_10c] or plb5 [SPCC1450_09c] or nte1 [SPCC4B3_04c]

24. L-2-Lysophosphatidylethanolamine aldehydohydrolase (MNXR5602_i), EC 3.1.1.5
   H2O + 2-acyl-sn-glycero-3-phosphoethanolamine <=> sn-glycero-3-phosphoethanolamine zwitterion + fatty acid anion  (intracellular)
   Genes: SPOM_SPAC8E11.04C [SPAC8E11_04c] or nte1 [SPCC4B3_04c]

25. R02744 (MNXR56382_i), EC 3.1.1.5
   H2O + 2-acylglycerophosphocholine <=> H(+) + L-alpha-glycerophosphocholine + fatty acid anion  (intracellular)
   Genes: SPOM_SPAC8E11.04C [SPAC8E11_04c] or nte1 [SPCC4B3_04c]

26. 1-Acyl-sn-glycero-3-phosphocholine acylhydrolase (MNXR54747_i), EC 3.1.1.4, 3.1.1.5
   H2O + 1-acylglycerophosphocholine <=> L-alpha-glycerophosphocholine + fatty acid anion  (intracellular)
   Genes: plb2 [SPAC1786_02] or plb3 [SPAC1A6_03c] or plb1 [SPAC1A6_04c] or plb4 [SPAC977_09c] or SPOM_SPBC1348.10C [SPBC1348_10c] or plb5 [SPCC1450_09c] or nte1 [SPCC4B3_04c]

27. cardiolipin acylhydrolase (MNXR61018_i), EC 3.1.1.-
   H2O + a cardiolipin <=> H(+) + a monolysocardiolipin + fatty acid anion  (intracellular)
   Genes: cld1 [SPAC6G10_03c]

28. sn-Glycero-3-phosphocholine glycerophosphohydrolase (MNXR2802_i), EC 3.1.4.2, 3.1.4.46
   H2O + L-alpha-glycerophosphocholine <=> H(+) + sn-glycerol 3-phosphate(2-) + choline  (intracellular)
   Genes: pgc1 [SPAC4D7_02c]

29. ATP:choline phosphotransferase (MNXR1153_i), EC 2.7.1.32
   H(+) + choline phosphate + ADP <=> ATP + choline  (intracellular)
   Genes: eki1 [SPAC13G7_12c]

30. Phosphocholine phosphohydrolase (MNXR1142_i), EC 2.7.7.15, 3.1.3.75
   H2O + choline phosphate <=> phosphate + choline  (intracellular)
   Genes: eki1 [SPAC13G7_12c]

31. sn-Glycerol-3-phosphate:NAD+ 2-oxidoreductase (MNXR2438_i), EC 1.1.1.261, 1.1.1.8, 1.1.1.94
   H(+) + NADH(2-) + glycerone phosphate <=> sn-glycerol 3-phosphate(2-) + NAD(+)  (intracellular)
   Genes: gpd2 [SPAC23D3_04c] or gpd1 [SPBC215_05]

32. sn-Glycerol-3-phosphate:(acceptor) 2-oxidoreductase (MNXR55514_i), EC 1.1.5.3, 1.1.99.5
   H(+) + sn-glycerol 3-phosphate(2-) + FAD <=> H(+) + FADH2 + glycerone phosphate  (intracellular)
   Genes: gut2 [SPCC1223_03c]

33. CDP-diacylglycerol:sn-glycerol-3-phosphate 3-phosphatidyltransferase (MNXR1099_i), EC 2.7.8.5
   H(+) + CMP + 3-(3-sn-phosphatidyl)-sn-glycerol 1-phosphate <=> a CDP-diacylglycerol + sn-glycerol 3-phosphate(2-)  (intracellular)
   Genes: pgs1 [SPBP18G5_02]

34. CDP-diacylglycerol:phosphatidylglycerol 3-phosphatidyltransferase (MNXR59314_i), EC 2.7.8.-, 2.7.8.5
   H(+) + CMP + a cardiolipin <=> a CDP-diacylglycerol + sn-glycerol 3-phosphate(2-)  (intracellular)
   Genes: crd1 [SPAC22A12_08c]

35. R07390 (MNXR56282_i), EC 2.7.8.-
   alditol + a cardiolipin <=> 2 sn-glycerol 3-phosphate(2-)  (intracellular)
   Genes: crd1 [SPAC22A12_08c]

36. acyl-CoA:1-acyl-sn-glycero-3-phosphoglycerol O-acyltransferase (MNXR61016_i), EC 2.3.1.-, 2.3.1.51
   CoA + sn-glycerol 3-phosphate(2-) <=> acyl-CoA + 1-acyl-sn-glycero-3-phosphoglycerol  (intracellular)
   Genes: ale1 [SPBC16A3_10]

37. Acyl-CoA:1-acyl-sn-glycero-3-phosphoethanolamine O-acyltransferase (MNXR56385_i), EC 2.3.1.23, 2.3.1.51
   CoA + sn-glycero-3-phosphoethanolamine zwitterion <=> acyl-CoA + 1-acyl-sn-glycero-3-phosphoethanolamine  (intracellular)
   Genes: ale1 [SPBC16A3_10]

38. acyl-CoA:1-acyl-sn-glycero-3-phosphoinositol O-acyltransferase (MNXR61014_i), EC 2.3.1.-, 2.3.1.51
   CoA + a 1-phosphatidyl-1D-myo-inositol <=> acyl-CoA + 1-acylglycerophosphoinositol  (intracellular)
   Genes: ale1 [SPBC16A3_10]

39. acyl-CoA:1-acyl-sn-glycero-3-phosphoserine O-acyltransferase (MNXR61015_i), EC 2.3.1.-, 2.3.1.51
   CoA + 3-sn-phosphatidyl-L-serine <=> 1-acyl-sn-glycero-3-phosphoserine + acyl-CoA  (intracellular)
   Genes: ale1 [SPBC16A3_10]

40. Phsophatidyl-L-serine carboxy-lyase (MNXR56304_i), EC 4.1.1.65
   H(+) + 3-sn-phosphatidyl-L-serine <=> CO(2) + sn-glycero-3-phosphoethanolamine zwitterion  (intracellular)
   Genes: psd2 [SPAC25B8_03] or psd3 [SPAC31G5_15] or psd1 [SPBC16E9_18]

41. R02756 (MNXR476_i), EC 1.1.1.101
   H(+) + 1-acylglycerone 3-phosphate + NADPH <=> 1-acyl-sn-glycerol 3-phosphate + NADP(+)  (intracellular)
   Genes: ayr1 [SPAC23D3_11]